kegg_model (ArnaudBelcour/kegg2bipartitegraph): Nicotinate degradation, nicotinate => fumarate
Organism: an organism or community that the file does not name
6 reactions and 7 genes.

1. nicotinate:cytochrome 6-oxidoreductase (hydroxylating) (R09473)
   Nicotinate + H2O + 2 Ferricytochrome -> 6-Hydroxynicotinate + 2 Ferrocytochrome + 2 H+  (cytosol)
   Genes: K18029 or K18030

2. 6-hydroxynicotinate,NADH:oxygen oxidoreductase (3-hydroxylating, decarboxylating) (R08764)
   6-Hydroxynicotinate + NADH + Oxygen + H+ -> 2,5-Dihydroxypyridine + NAD+ + CO2 + H2O  (cytosol)
   Genes: K14974

3. 2,5-dihydroxypyridine:oxygen 5,6-oxidoreductase (R09125)
   2,5-Dihydroxypyridine + Oxygen -> N-Formylmaleamic acid  (cytosol)
   Genes: K18028

4. N-formylmaleamic acid amidohydrolase (R09126)
   N-Formylmaleamic acid + H2O -> Maleamate + Formate  (cytosol)
   Genes: K15357

5. maleate cis-trans-isomerase (R01087)
   Maleic acid -> Fumarate  (cytosol)
   Genes: K01799

6. maleamate amidohydrolase (R03540)
   Maleic acid + Ammonia -> Maleamate + H2O  (cytosol)
   Genes: K13995

Genes: K14974, K18028, K18029, K18030, K01799, K13995, K15357